AGORA2 Helicobacter pylori GAM231Ai: O-glycan degradation
Organism: Helicobacter pylori GAM231Ai
4 reactions and 1 gene.
Reactions are grouped by the subsystem they have in other AGORA2 strains.

1. GD1b synthase (GD1BS)
   CMP-N-acetyl-beta-neuraminate(2-) + ganglioside GM1 <=> CMP + GD1b + H+  (cytoplasm)
   Genes: HMPREF1405_RS10090

2. GD2 synthase (GD2S)
   N-Acetyl-D-galactosaminyl-1,4-beta-N-acetylneuraminyl-2,3-alpha-D- galactosyl-1,4-beta-D-glucosylceramide + CMP-N-acetyl-beta-neuraminate(2-) <=> CMP + GD2 + H+  (cytoplasm)
   Genes: HMPREF1405_RS10090

3. GQ1 synthase (GQ1S)
   CMP-N-acetyl-beta-neuraminate(2-) + GT1a <=> CMP + GQ1 + H+  (cytoplasm)
   Genes: HMPREF1405_RS10090

4. GT1b synthase (GT1BS)
   CMP-N-acetyl-beta-neuraminate(2-) + N-acetylneuraminosyl-D-galactosyl-N-acetyl-D-galactosaminyl-(N-acetylneuraminosyl)-D-galactosyl-D-glucosylceramide dianion <=> CMP + GT1b + H+  (cytoplasm)
   Genes: HMPREF1405_RS10090